Organism: Homo sapiens

Pathways:
Cardiolipin Biosynthesis CL(i-14:0/i-13:0/i-15:0/a-17:0) (SMP62134); Cardiolipin Biosynthesis CL(i-14:0/i-13:0/i-15:0/a-21:0) (SMP62135); Cardiolipin Biosynthesis CL(i-14:0/i-13:0/i-15:0/a-25:0) (SMP62136); Cardiolipin Biosynthesis CL(i-14:0/i-13:0/i-15:0/i-12:0) (SMP62137); Cardiolipin Biosynthesis CL(i-14:0/i-13:0/i-15:0/i-13:0) (SMP62138); Cardiolipin Biosynthesis CL(i-14:0/i-13:0/i-15:0/i-14:0) (SMP62139); Cardiolipin Biosynthesis CL(i-14:0/i-13:0/i-15:0/i-15:0) (SMP62140); Cardiolipin Biosynthesis CL(i-14:0/i-13:0/i-15:0/i-16:0) (SMP62141); Cardiolipin Biosynthesis CL(i-14:0/i-13:0/i-15:0/i-17:0) (SMP62142); Cardiolipin Biosynthesis CL(i-14:0/i-13:0/i-15:0/i-18:0) (SMP62143); Cardiolipin Biosynthesis CL(i-14:0/i-13:0/i-15:0/i-19:0) (SMP62144); Cardiolipin Biosynthesis CL(i-14:0/i-13:0/i-15:0/i-20:0) (SMP62145); Cardiolipin Biosynthesis CL(i-14:0/i-13:0/i-15:0/i-21:0) (SMP62146); Cardiolipin Biosynthesis CL(i-14:0/i-13:0/i-15:0/i-22:0) (SMP62147); Cardiolipin Biosynthesis CL(i-14:0/i-13:0/i-15:0/i-24:0) (SMP62148); Cardiolipin Biosynthesis CL(i-14:0/i-13:0/i-16:0/18:2(9Z,11Z)) (SMP62149); Cardiolipin Biosynthesis CL(i-14:0/i-13:0/i-16:0/a-13:0) (SMP62150); Cardiolipin Biosynthesis CL(i-14:0/i-13:0/i-16:0/a-15:0) (SMP62151); Cardiolipin Biosynthesis CL(i-14:0/i-13:0/i-16:0/a-17:0) (SMP62152); Cardiolipin Biosynthesis CL(i-14:0/i-13:0/i-16:0/a-21:0) (SMP62153); Cardiolipin Biosynthesis CL(i-14:0/i-13:0/i-16:0/a-25:0) (SMP62154); Cardiolipin Biosynthesis CL(i-14:0/i-13:0/i-16:0/i-12:0) (SMP62155); Cardiolipin Biosynthesis CL(i-14:0/i-13:0/i-16:0/i-13:0) (SMP62156); Cardiolipin Biosynthesis CL(i-14:0/i-13:0/i-16:0/i-14:0) (SMP62157); Cardiolipin Biosynthesis CL(i-14:0/i-13:0/i-16:0/i-15:0) (SMP62158); Cardiolipin Biosynthesis CL(i-14:0/i-13:0/i-16:0/i-16:0) (SMP62159); Cardiolipin Biosynthesis CL(i-14:0/i-13:0/i-16:0/i-17:0) (SMP62160); Cardiolipin Biosynthesis CL(i-14:0/i-13:0/i-16:0/i-18:0) (SMP62161); Cardiolipin Biosynthesis CL(i-14:0/i-13:0/i-16:0/i-19:0) (SMP62162); Cardiolipin Biosynthesis CL(i-14:0/i-13:0/i-16:0/i-20:0) (SMP62163); Cardiolipin Biosynthesis CL(i-14:0/i-13:0/i-16:0/i-21:0) (SMP62164); Cardiolipin Biosynthesis CL(i-14:0/i-13:0/i-16:0/i-22:0) (SMP62165); Cardiolipin Biosynthesis CL(i-14:0/i-13:0/i-16:0/i-24:0) (SMP62166); Cardiolipin Biosynthesis CL(i-14:0/i-13:0/i-17:0/18:2(9Z,11Z)) (SMP62167); Cardiolipin Biosynthesis CL(i-14:0/i-13:0/i-17:0/a-13:0) (SMP62168); Cardiolipin Biosynthesis CL(i-14:0/i-13:0/i-17:0/a-15:0) (SMP62169); Cardiolipin Biosynthesis CL(i-14:0/i-13:0/i-17:0/a-17:0) (SMP62170); Cardiolipin Biosynthesis CL(i-14:0/i-13:0/i-17:0/a-21:0) (SMP62171); Cardiolipin Biosynthesis CL(i-14:0/i-13:0/i-17:0/a-25:0) (SMP62172); Cardiolipin Biosynthesis CL(i-14:0/i-13:0/i-17:0/i-12:0) (SMP62173); Cardiolipin Biosynthesis CL(i-14:0/i-13:0/i-17:0/i-13:0) (SMP62174); Cardiolipin Biosynthesis CL(i-14:0/i-13:0/i-17:0/i-14:0) (SMP62175); Cardiolipin Biosynthesis CL(i-14:0/i-13:0/i-17:0/i-15:0) (SMP62176); Cardiolipin Biosynthesis CL(i-14:0/i-13:0/i-17:0/i-16:0) (SMP62177); Cardiolipin Biosynthesis CL(i-14:0/i-13:0/i-17:0/i-17:0) (SMP62178); Cardiolipin Biosynthesis CL(i-14:0/i-13:0/i-17:0/i-18:0) (SMP62179); Cardiolipin Biosynthesis CL(i-14:0/i-13:0/i-17:0/i-19:0) (SMP62180); Cardiolipin Biosynthesis CL(i-14:0/i-13:0/i-17:0/i-20:0) (SMP62181); Cardiolipin Biosynthesis CL(i-14:0/i-13:0/i-17:0/i-21:0) (SMP62182); Cardiolipin Biosynthesis CL(i-14:0/i-13:0/i-17:0/i-22:0) (SMP62183); Cardiolipin Biosynthesis CL(i-14:0/i-13:0/i-17:0/i-24:0) (SMP62184); Cardiolipin Biosynthesis CL(i-14:0/i-13:0/i-18:0/18:2(9Z,11Z)) (SMP62185); Cardiolipin Biosynthesis CL(i-14:0/i-13:0/i-18:0/a-13:0) (SMP62186); Cardiolipin Biosynthesis CL(i-14:0/i-13:0/i-18:0/a-15:0) (SMP62187); Cardiolipin Biosynthesis CL(i-14:0/i-13:0/i-18:0/a-17:0) (SMP62188); Cardiolipin Biosynthesis CL(i-14:0/i-13:0/i-18:0/a-21:0) (SMP62189); Cardiolipin Biosynthesis CL(i-14:0/i-13:0/i-18:0/a-25:0) (SMP62190); Cardiolipin Biosynthesis CL(i-14:0/i-13:0/i-18:0/i-12:0) (SMP62191); Cardiolipin Biosynthesis CL(i-14:0/i-13:0/i-18:0/i-13:0) (SMP62192); Cardiolipin Biosynthesis CL(i-14:0/i-13:0/i-18:0/i-14:0) (SMP62193); Cardiolipin Biosynthesis CL(i-14:0/i-13:0/i-18:0/i-15:0) (SMP62194); Cardiolipin Biosynthesis CL(i-14:0/i-13:0/i-18:0/i-16:0) (SMP62195); Cardiolipin Biosynthesis CL(i-14:0/i-13:0/i-18:0/i-17:0) (SMP62196); Cardiolipin Biosynthesis CL(i-14:0/i-13:0/i-18:0/i-18:0) (SMP62197); Cardiolipin Biosynthesis CL(i-14:0/i-13:0/i-18:0/i-19:0) (SMP62198); Cardiolipin Biosynthesis CL(i-14:0/i-13:0/i-18:0/i-20:0) (SMP62199); Cardiolipin Biosynthesis CL(i-14:0/i-13:0/i-18:0/i-21:0) (SMP62200); Cardiolipin Biosynthesis CL(i-14:0/i-13:0/i-18:0/i-24:0) (SMP62201); Cardiolipin Biosynthesis CL(i-14:0/i-13:0/i-19:0/18:2(9Z,11Z)) (SMP62202); Cardiolipin Biosynthesis CL(i-14:0/i-13:0/i-19:0/a-13:0) (SMP62203); Cardiolipin Biosynthesis CL(i-14:0/i-13:0/i-19:0/a-15:0) (SMP62204); Cardiolipin Biosynthesis CL(i-14:0/i-13:0/i-19:0/a-17:0) (SMP62205); Cardiolipin Biosynthesis CL(i-14:0/i-13:0/i-19:0/a-21:0) (SMP62206); Cardiolipin Biosynthesis CL(i-14:0/i-13:0/i-19:0/a-25:0) (SMP62207); Cardiolipin Biosynthesis CL(i-14:0/i-13:0/i-19:0/i-12:0) (SMP62208); Cardiolipin Biosynthesis CL(i-14:0/i-13:0/i-19:0/i-13:0) (SMP62209); Cardiolipin Biosynthesis CL(i-14:0/i-13:0/i-19:0/i-14:0) (SMP62210); Cardiolipin Biosynthesis CL(i-14:0/i-13:0/i-19:0/i-15:0) (SMP62211); Cardiolipin Biosynthesis CL(i-14:0/i-13:0/i-19:0/i-16:0) (SMP62212); Cardiolipin Biosynthesis CL(i-14:0/i-13:0/i-19:0/i-17:0) (SMP62213); Cardiolipin Biosynthesis CL(i-14:0/i-13:0/i-19:0/i-18:0) (SMP62214); Cardiolipin Biosynthesis CL(i-14:0/i-13:0/i-19:0/i-19:0) (SMP62215); Cardiolipin Biosynthesis CL(i-14:0/i-13:0/i-19:0/i-20:0) (SMP62216); Cardiolipin Biosynthesis CL(i-14:0/i-13:0/i-19:0/i-21:0) (SMP62217); Cardiolipin Biosynthesis CL(i-14:0/i-13:0/i-19:0/i-22:0) (SMP62218); Cardiolipin Biosynthesis CL(i-14:0/i-13:0/i-19:0/i-24:0) (SMP62219); Cardiolipin Biosynthesis CL(i-14:0/i-13:0/i-20:0/18:2(9Z,11Z)) (SMP62220); Cardiolipin Biosynthesis CL(i-14:0/i-13:0/i-20:0/a-13:0) (SMP62221); Cardiolipin Biosynthesis CL(i-14:0/i-13:0/i-20:0/a-15:0) (SMP62222); Cardiolipin Biosynthesis CL(i-14:0/i-13:0/i-20:0/a-17:0) (SMP62223); Cardiolipin Biosynthesis CL(i-14:0/i-13:0/i-20:0/a-21:0) (SMP62224); Cardiolipin Biosynthesis CL(i-14:0/i-13:0/i-20:0/a-25:0) (SMP62225); Cardiolipin Biosynthesis CL(i-14:0/i-13:0/i-20:0/i-12:0) (SMP62226); Cardiolipin Biosynthesis CL(i-14:0/i-13:0/i-20:0/i-13:0) (SMP62227); Cardiolipin Biosynthesis CL(i-14:0/i-13:0/i-20:0/i-14:0) (SMP62228); Cardiolipin Biosynthesis CL(i-14:0/i-13:0/i-20:0/i-15:0) (SMP62229); Cardiolipin Biosynthesis CL(i-14:0/i-13:0/i-20:0/i-16:0) (SMP62230); Cardiolipin Biosynthesis CL(i-14:0/i-13:0/i-20:0/i-17:0) (SMP62231); Cardiolipin Biosynthesis CL(i-14:0/i-13:0/i-20:0/i-18:0) (SMP62232); Cardiolipin Biosynthesis CL(i-14:0/i-13:0/i-20:0/i-19:0) (SMP62233); Cardiolipin Biosynthesis CL(i-14:0/i-13:0/i-20:0/i-20:0) (SMP62234); Cardiolipin Biosynthesis CL(i-14:0/i-13:0/i-20:0/i-21:0) (SMP62235); Cardiolipin Biosynthesis CL(i-14:0/i-13:0/i-20:0/i-22:0) (SMP62236); Cardiolipin Biosynthesis CL(i-14:0/i-13:0/i-20:0/i-24:0) (SMP62237); Cardiolipin Biosynthesis CL(i-14:0/i-13:0/i-21:0/18:2(9Z,11Z)) (SMP62238); Cardiolipin Biosynthesis CL(i-14:0/i-13:0/i-21:0/a-13:0) (SMP62239); Cardiolipin Biosynthesis CL(i-14:0/i-13:0/i-21:0/a-15:0) (SMP62240); Cardiolipin Biosynthesis CL(i-14:0/i-13:0/i-21:0/a-17:0) (SMP62241); Cardiolipin Biosynthesis CL(i-14:0/i-13:0/i-21:0/a-21:0) (SMP62242); Cardiolipin Biosynthesis CL(i-14:0/i-13:0/i-21:0/a-25:0) (SMP62243); Cardiolipin Biosynthesis CL(i-14:0/i-13:0/i-21:0/i-12:0) (SMP62244); Cardiolipin Biosynthesis CL(i-14:0/i-13:0/i-21:0/i-13:0) (SMP62245); Cardiolipin Biosynthesis CL(i-14:0/i-13:0/i-21:0/i-14:0) (SMP62246); Cardiolipin Biosynthesis CL(i-14:0/i-13:0/i-21:0/i-15:0) (SMP62247); Cardiolipin Biosynthesis CL(i-14:0/i-13:0/i-21:0/i-16:0) (SMP62248); Cardiolipin Biosynthesis CL(i-14:0/i-13:0/i-21:0/i-17:0) (SMP62249); Cardiolipin Biosynthesis CL(i-14:0/i-13:0/i-21:0/i-18:0) (SMP62250); Cardiolipin Biosynthesis CL(i-14:0/i-13:0/i-21:0/i-19:0) (SMP62251); Cardiolipin Biosynthesis CL(i-14:0/i-13:0/i-21:0/i-20:0) (SMP62252); Cardiolipin Biosynthesis CL(i-14:0/i-13:0/i-21:0/i-21:0) (SMP62253); Cardiolipin Biosynthesis CL(i-14:0/i-13:0/i-21:0/i-22:0) (SMP62254); Cardiolipin Biosynthesis CL(i-14:0/i-13:0/i-21:0/i-24:0) (SMP62255); Cardiolipin Biosynthesis CL(i-14:0/i-13:0/i-22:0/18:2(9Z,11Z)) (SMP62256); Cardiolipin Biosynthesis CL(i-14:0/i-13:0/i-22:0/a-13:0) (SMP62257); Cardiolipin Biosynthesis CL(i-14:0/i-13:0/i-22:0/a-15:0) (SMP62258); Cardiolipin Biosynthesis CL(i-14:0/i-13:0/i-22:0/a-17:0) (SMP62259); Cardiolipin Biosynthesis CL(i-14:0/i-13:0/i-22:0/a-21:0) (SMP62260); Cardiolipin Biosynthesis CL(i-14:0/i-13:0/i-22:0/a-25:0) (SMP62261); Cardiolipin Biosynthesis CL(i-14:0/i-13:0/i-22:0/i-12:0) (SMP62262); Cardiolipin Biosynthesis CL(i-14:0/i-13:0/i-22:0/i-13:0) (SMP62263); Cardiolipin Biosynthesis CL(i-14:0/i-13:0/i-22:0/i-14:0) (SMP62264); Cardiolipin Biosynthesis CL(i-14:0/i-13:0/i-22:0/i-15:0) (SMP62265); Cardiolipin Biosynthesis CL(i-14:0/i-13:0/i-22:0/i-16:0) (SMP62266); Cardiolipin Biosynthesis CL(i-14:0/i-13:0/i-22:0/i-17:0) (SMP62267); Cardiolipin Biosynthesis CL(i-14:0/i-13:0/i-22:0/i-18:0) (SMP62268); Cardiolipin Biosynthesis CL(i-14:0/i-13:0/i-22:0/i-19:0) (SMP62269); Cardiolipin Biosynthesis CL(i-14:0/i-13:0/i-22:0/i-20:0) (SMP62270); Cardiolipin Biosynthesis CL(i-14:0/i-13:0/i-22:0/i-21:0) (SMP62271); Cardiolipin Biosynthesis CL(i-14:0/i-13:0/i-22:0/i-22:0) (SMP62272); Cardiolipin Biosynthesis CL(i-14:0/i-13:0/i-22:0/i-24:0) (SMP62273); Cardiolipin Biosynthesis CL(i-14:0/i-13:0/i-24:0/18:2(9Z,11Z)) (SMP62274); Cardiolipin Biosynthesis CL(i-14:0/i-13:0/i-24:0/a-13:0) (SMP62275); Cardiolipin Biosynthesis CL(i-14:0/i-13:0/i-24:0/a-15:0) (SMP62276); Cardiolipin Biosynthesis CL(i-14:0/i-13:0/i-24:0/a-17:0) (SMP62277); Cardiolipin Biosynthesis CL(i-14:0/i-13:0/i-24:0/a-21:0) (SMP62278); Cardiolipin Biosynthesis CL(i-14:0/i-13:0/i-24:0/a-25:0) (SMP62279); Cardiolipin Biosynthesis CL(i-14:0/i-13:0/i-24:0/i-12:0) (SMP62280); Cardiolipin Biosynthesis CL(i-14:0/i-13:0/i-24:0/i-13:0) (SMP62281); Cardiolipin Biosynthesis CL(i-14:0/i-13:0/i-24:0/i-14:0) (SMP62282); Cardiolipin Biosynthesis CL(i-14:0/i-13:0/i-24:0/i-15:0) (SMP62283); Cardiolipin Biosynthesis CL(i-14:0/i-13:0/i-24:0/i-16:0) (SMP62284); Cardiolipin Biosynthesis CL(i-14:0/i-13:0/i-24:0/i-17:0) (SMP62285); Cardiolipin Biosynthesis CL(i-14:0/i-13:0/i-24:0/i-18:0) (SMP62286); Cardiolipin Biosynthesis CL(i-14:0/i-13:0/i-24:0/i-19:0) (SMP62287); Cardiolipin Biosynthesis CL(i-14:0/i-13:0/i-24:0/i-20:0) (SMP62288); Cardiolipin Biosynthesis CL(i-14:0/i-13:0/i-24:0/i-21:0) (SMP62289); Cardiolipin Biosynthesis CL(i-14:0/i-13:0/i-24:0/i-22:0) (SMP62290); Cardiolipin Biosynthesis CL(i-14:0/i-13:0/i-24:0/i-24:0) (SMP62291); Cardiolipin Biosynthesis CL(i-14:0/i-14:0/18:2(9Z,11Z)/18:2(9Z,11Z)) (SMP62292); Cardiolipin Biosynthesis CL(i-14:0/i-14:0/18:2(9Z,11Z)/a-13:0) (SMP62293); Cardiolipin Biosynthesis CL(i-14:0/i-14:0/18:2(9Z,11Z)/a-15:0) (SMP62294); Cardiolipin Biosynthesis CL(i-14:0/i-14:0/18:2(9Z,11Z)/a-17:0) (SMP62295); Cardiolipin Biosynthesis CL(i-14:0/i-14:0/18:2(9Z,11Z)/a-21:0) (SMP62296); Cardiolipin Biosynthesis CL(i-14:0/i-14:0/18:2(9Z,11Z)/a-25:0) (SMP62297); Cardiolipin Biosynthesis CL(i-14:0/i-14:0/18:2(9Z,11Z)/i-12:0) (SMP62298); Cardiolipin Biosynthesis CL(i-14:0/i-14:0/18:2(9Z,11Z)/i-13:0) (SMP62299); Cardiolipin Biosynthesis CL(i-14:0/i-14:0/18:2(9Z,11Z)/i-14:0) (SMP62300); Cardiolipin Biosynthesis CL(i-14:0/i-14:0/18:2(9Z,11Z)/i-15:0) (SMP62301); Cardiolipin Biosynthesis CL(i-14:0/i-14:0/18:2(9Z,11Z)/i-16:0) (SMP62302); Cardiolipin Biosynthesis CL(i-14:0/i-14:0/18:2(9Z,11Z)/i-17:0) (SMP62303); Cardiolipin Biosynthesis CL(i-14:0/i-14:0/18:2(9Z,11Z)/i-18:0) (SMP62304); Cardiolipin Biosynthesis CL(i-14:0/i-14:0/18:2(9Z,11Z)/i-19:0) (SMP62305); Cardiolipin Biosynthesis CL(i-14:0/i-14:0/18:2(9Z,11Z)/i-20:0) (SMP62306); Cardiolipin Biosynthesis CL(i-14:0/i-14:0/18:2(9Z,11Z)/i-21:0) (SMP62307); Cardiolipin Biosynthesis CL(i-14:0/i-14:0/18:2(9Z,11Z)/i-22:0) (SMP62308); Cardiolipin Biosynthesis CL(i-14:0/i-14:0/18:2(9Z,11Z)/i-24:0) (SMP62309); Cardiolipin Biosynthesis CL(i-14:0/i-14:0/a-13:0/18:2(9Z,11Z)) (SMP62310); Cardiolipin Biosynthesis CL(i-14:0/i-14:0/a-13:0/a-13:0) (SMP62311); Cardiolipin Biosynthesis CL(i-14:0/i-14:0/a-13:0/a-15:0) (SMP62312); Cardiolipin Biosynthesis CL(i-14:0/i-14:0/a-13:0/a-17:0) (SMP62313); Cardiolipin Biosynthesis CL(i-14:0/i-14:0/a-13:0/a-21:0) (SMP62314); Cardiolipin Biosynthesis CL(i-14:0/i-14:0/a-13:0/a-25:0) (SMP62315); Cardiolipin Biosynthesis CL(i-14:0/i-14:0/a-13:0/i-12:0) (SMP62316); Cardiolipin Biosynthesis CL(i-14:0/i-14:0/a-13:0/i-13:0) (SMP62317); Cardiolipin Biosynthesis CL(i-14:0/i-14:0/a-13:0/i-14:0) (SMP62318); Cardiolipin Biosynthesis CL(i-14:0/i-14:0/a-13:0/i-15:0) (SMP62319); Cardiolipin Biosynthesis CL(i-14:0/i-14:0/a-13:0/i-16:0) (SMP62320); Cardiolipin Biosynthesis CL(i-14:0/i-14:0/a-13:0/i-17:0) (SMP62321); Cardiolipin Biosynthesis CL(i-14:0/i-14:0/a-13:0/i-18:0) (SMP62322); Cardiolipin Biosynthesis CL(i-14:0/i-14:0/a-13:0/i-19:0) (SMP62323); Cardiolipin Biosynthesis CL(i-14:0/i-14:0/a-13:0/i-20:0) (SMP62324); Cardiolipin Biosynthesis CL(i-14:0/i-14:0/a-13:0/i-21:0) (SMP62325); Cardiolipin Biosynthesis CL(i-14:0/i-14:0/a-13:0/i-22:0) (SMP62326); Cardiolipin Biosynthesis CL(i-14:0/i-14:0/a-13:0/i-24:0) (SMP62327); Cardiolipin Biosynthesis CL(i-14:0/i-14:0/a-15:0/18:2(9Z,11Z)) (SMP62328); Cardiolipin Biosynthesis CL(i-14:0/i-14:0/a-15:0/a-13:0) (SMP62329); Cardiolipin Biosynthesis CL(i-14:0/i-14:0/a-15:0/a-15:0) (SMP62330); Cardiolipin Biosynthesis CL(i-14:0/i-14:0/a-15:0/a-17:0) (SMP62331); Cardiolipin Biosynthesis CL(i-14:0/i-14:0/a-15:0/a-21:0) (SMP62332); Cardiolipin Biosynthesis CL(i-14:0/i-14:0/a-15:0/a-25:0) (SMP62333); Cardiolipin Biosynthesis CL(i-14:0/i-14:0/a-15:0/i-12:0) (SMP62334); Cardiolipin Biosynthesis CL(i-14:0/i-14:0/a-15:0/i-13:0) (SMP62335); Cardiolipin Biosynthesis CL(i-14:0/i-14:0/a-15:0/i-14:0) (SMP62336); Cardiolipin Biosynthesis CL(i-14:0/i-14:0/a-15:0/i-15:0) (SMP62337); Cardiolipin Biosynthesis CL(i-14:0/i-14:0/a-15:0/i-16:0) (SMP62338); Cardiolipin Biosynthesis CL(i-14:0/i-14:0/a-15:0/i-17:0) (SMP62339); Cardiolipin Biosynthesis CL(i-14:0/i-14:0/a-15:0/i-18:0) (SMP62340); Cardiolipin Biosynthesis CL(i-14:0/i-14:0/a-15:0/i-19:0) (SMP62341); Cardiolipin Biosynthesis CL(i-14:0/i-14:0/a-15:0/i-20:0) (SMP62342); Cardiolipin Biosynthesis CL(i-14:0/i-14:0/a-15:0/i-21:0) (SMP62343); Cardiolipin Biosynthesis CL(i-14:0/i-14:0/a-15:0/i-22:0) (SMP62344); Cardiolipin Biosynthesis CL(i-14:0/i-14:0/a-15:0/i-24:0) (SMP62345); Cardiolipin Biosynthesis CL(i-14:0/i-14:0/a-17:0/18:2(9Z,11Z)) (SMP62346); Cardiolipin Biosynthesis CL(i-14:0/i-14:0/a-17:0/a-13:0) (SMP62347); Cardiolipin Biosynthesis CL(i-14:0/i-14:0/a-17:0/a-15:0) (SMP62348); Cardiolipin Biosynthesis CL(i-14:0/i-14:0/a-17:0/a-17:0) (SMP62349); Cardiolipin Biosynthesis CL(i-14:0/i-14:0/a-17:0/a-21:0) (SMP62350); Cardiolipin Biosynthesis CL(i-14:0/i-14:0/a-17:0/a-25:0) (SMP62351); Cardiolipin Biosynthesis CL(i-14:0/i-14:0/a-17:0/i-12:0) (SMP62352); Cardiolipin Biosynthesis CL(i-14:0/i-14:0/a-17:0/i-13:0) (SMP62353); Cardiolipin Biosynthesis CL(i-14:0/i-14:0/a-17:0/i-14:0) (SMP62354); Cardiolipin Biosynthesis CL(i-14:0/i-14:0/a-17:0/i-15:0) (SMP62355); Cardiolipin Biosynthesis CL(i-14:0/i-14:0/a-17:0/i-16:0) (SMP62356); Cardiolipin Biosynthesis CL(i-14:0/i-14:0/a-17:0/i-17:0) (SMP62357); Cardiolipin Biosynthesis CL(i-14:0/i-14:0/a-17:0/i-18:0) (SMP62358); Cardiolipin Biosynthesis CL(i-14:0/i-14:0/a-17:0/i-19:0) (SMP62359); Cardiolipin Biosynthesis CL(i-14:0/i-14:0/a-17:0/i-20:0) (SMP62360); Cardiolipin Biosynthesis CL(i-14:0/i-14:0/a-17:0/i-21:0) (SMP62361); Cardiolipin Biosynthesis CL(i-14:0/i-14:0/a-17:0/i-22:0) (SMP62362); Cardiolipin Biosynthesis CL(i-14:0/i-14:0/a-17:0/i-24:0) (SMP62363); Cardiolipin Biosynthesis CL(i-14:0/i-14:0/a-21:0/18:2(9Z,11Z)) (SMP62364); Cardiolipin Biosynthesis CL(i-14:0/i-14:0/a-21:0/a-13:0) (SMP62365); Cardiolipin Biosynthesis CL(i-14:0/i-14:0/a-21:0/a-15:0) (SMP62366); Cardiolipin Biosynthesis CL(i-14:0/i-14:0/a-21:0/a-17:0) (SMP62367); Cardiolipin Biosynthesis CL(i-14:0/i-14:0/a-21:0/a-21:0) (SMP62368); Cardiolipin Biosynthesis CL(i-14:0/i-14:0/a-21:0/a-25:0) (SMP62369); Cardiolipin Biosynthesis CL(i-14:0/i-14:0/a-21:0/i-12:0) (SMP62370); Cardiolipin Biosynthesis CL(i-14:0/i-14:0/a-21:0/i-13:0) (SMP62371); Cardiolipin Biosynthesis CL(i-14:0/i-14:0/a-21:0/i-14:0) (SMP62372); Cardiolipin Biosynthesis CL(i-14:0/i-14:0/a-21:0/i-15:0) (SMP62373); Cardiolipin Biosynthesis CL(i-14:0/i-14:0/a-21:0/i-16:0) (SMP62374); Cardiolipin Biosynthesis CL(i-14:0/i-14:0/a-21:0/i-17:0) (SMP62375); Cardiolipin Biosynthesis CL(i-14:0/i-14:0/a-21:0/i-18:0) (SMP62376); Cardiolipin Biosynthesis CL(i-14:0/i-14:0/a-21:0/i-19:0) (SMP62377); Cardiolipin Biosynthesis CL(i-14:0/i-14:0/a-21:0/i-20:0) (SMP62378); Cardiolipin Biosynthesis CL(i-14:0/i-14:0/a-21:0/i-21:0) (SMP62379); Cardiolipin Biosynthesis CL(i-14:0/i-14:0/a-21:0/i-22:0) (SMP62380); Cardiolipin Biosynthesis CL(i-14:0/i-14:0/a-21:0/i-24:0) (SMP62381); Cardiolipin Biosynthesis CL(i-14:0/i-14:0/a-25:0/18:2(9Z,11Z)) (SMP62382); Cardiolipin Biosynthesis CL(i-14:0/i-14:0/a-25:0/a-13:0) (SMP62383); Cardiolipin Biosynthesis CL(i-14:0/i-14:0/a-25:0/a-15:0) (SMP62384); Cardiolipin Biosynthesis CL(i-14:0/i-14:0/a-25:0/a-17:0) (SMP62385); Cardiolipin Biosynthesis CL(i-14:0/i-14:0/a-25:0/a-21:0) (SMP62386); Cardiolipin Biosynthesis CL(i-14:0/i-14:0/a-25:0/a-25:0) (SMP62387); Cardiolipin Biosynthesis CL(i-14:0/i-14:0/a-25:0/i-12:0) (SMP62388); Cardiolipin Biosynthesis CL(i-14:0/i-14:0/a-25:0/i-13:0) (SMP62389); Cardiolipin Biosynthesis CL(i-14:0/i-14:0/a-25:0/i-14:0) (SMP62390); Cardiolipin Biosynthesis CL(i-14:0/i-14:0/a-25:0/i-15:0) (SMP62391); Cardiolipin Biosynthesis CL(i-14:0/i-14:0/a-25:0/i-16:0) (SMP62392); Cardiolipin Biosynthesis CL(i-14:0/i-14:0/a-25:0/i-17:0) (SMP62393); Cardiolipin Biosynthesis CL(i-14:0/i-14:0/a-25:0/i-18:0) (SMP62394); Cardiolipin Biosynthesis CL(i-14:0/i-14:0/a-25:0/i-19:0) (SMP62395); Cardiolipin Biosynthesis CL(i-14:0/i-14:0/a-25:0/i-20:0) (SMP62396); Cardiolipin Biosynthesis CL(i-14:0/i-14:0/a-25:0/i-21:0) (SMP62397); Cardiolipin Biosynthesis CL(i-14:0/i-14:0/a-25:0/i-22:0) (SMP62398); Cardiolipin Biosynthesis CL(i-14:0/i-14:0/a-25:0/i-24:0) (SMP62399); Cardiolipin Biosynthesis CL(i-14:0/i-14:0/i-12:0/18:2(9Z,11Z)) (SMP62400); Cardiolipin Biosynthesis CL(i-14:0/i-14:0/i-12:0/a-13:0) (SMP62401); Cardiolipin Biosynthesis CL(i-14:0/i-14:0/i-12:0/a-15:0) (SMP62402); Cardiolipin Biosynthesis CL(i-14:0/i-14:0/i-12:0/a-17:0) (SMP62403); Cardiolipin Biosynthesis CL(i-14:0/i-14:0/i-12:0/a-21:0) (SMP62404); Cardiolipin Biosynthesis CL(i-14:0/i-14:0/i-12:0/a-25:0) (SMP62405); Cardiolipin Biosynthesis CL(i-14:0/i-14:0/i-12:0/i-12:0) (SMP62406); Cardiolipin Biosynthesis CL(i-14:0/i-14:0/i-12:0/i-13:0) (SMP62407); Cardiolipin Biosynthesis CL(i-14:0/i-14:0/i-12:0/i-14:0) (SMP62408); Cardiolipin Biosynthesis CL(i-14:0/i-14:0/i-12:0/i-15:0) (SMP62409); Cardiolipin Biosynthesis CL(i-14:0/i-14:0/i-12:0/i-16:0) (SMP62410); Cardiolipin Biosynthesis CL(i-14:0/i-14:0/i-12:0/i-17:0) (SMP62411); Cardiolipin Biosynthesis CL(i-14:0/i-14:0/i-12:0/i-18:0) (SMP62412); Cardiolipin Biosynthesis CL(i-14:0/i-14:0/i-12:0/i-19:0) (SMP62413); Cardiolipin Biosynthesis CL(i-14:0/i-14:0/i-12:0/i-20:0) (SMP62414); Cardiolipin Biosynthesis CL(i-14:0/i-14:0/i-12:0/i-21:0) (SMP62415); Cardiolipin Biosynthesis CL(i-14:0/i-14:0/i-12:0/i-22:0) (SMP62416); Cardiolipin Biosynthesis CL(i-14:0/i-14:0/i-12:0/i-24:0) (SMP62417); Cardiolipin Biosynthesis CL(i-14:0/i-14:0/i-13:0/18:2(9Z,11Z)) (SMP62418); Cardiolipin Biosynthesis CL(i-14:0/i-14:0/i-13:0/a-13:0) (SMP62419); Cardiolipin Biosynthesis CL(i-14:0/i-14:0/i-13:0/a-15:0) (SMP62420); Cardiolipin Biosynthesis CL(i-14:0/i-14:0/i-13:0/a-17:0) (SMP62421); Cardiolipin Biosynthesis CL(i-14:0/i-14:0/i-13:0/a-21:0) (SMP62422); Cardiolipin Biosynthesis CL(i-14:0/i-14:0/i-13:0/a-25:0) (SMP62423); Cardiolipin Biosynthesis CL(i-14:0/i-14:0/i-13:0/i-12:0) (SMP62424); Cardiolipin Biosynthesis CL(i-14:0/i-14:0/i-13:0/i-13:0) (SMP62425); Cardiolipin Biosynthesis CL(i-14:0/i-14:0/i-13:0/i-14:0) (SMP62426); Cardiolipin Biosynthesis CL(i-14:0/i-14:0/i-13:0/i-15:0) (SMP62427); Cardiolipin Biosynthesis CL(i-14:0/i-14:0/i-13:0/i-16:0) (SMP62428); Cardiolipin Biosynthesis CL(i-14:0/i-14:0/i-13:0/i-17:0) (SMP62429); Cardiolipin Biosynthesis CL(i-14:0/i-14:0/i-13:0/i-18:0) (SMP62430); Cardiolipin Biosynthesis CL(i-14:0/i-14:0/i-13:0/i-19:0) (SMP62431); Cardiolipin Biosynthesis CL(i-14:0/i-14:0/i-13:0/i-20:0) (SMP62432); Cardiolipin Biosynthesis CL(i-14:0/i-14:0/i-13:0/i-21:0) (SMP62433); Cardiolipin Biosynthesis CL(i-14:0/i-14:0/i-13:0/i-22:0) (SMP62434); Cardiolipin Biosynthesis CL(i-14:0/i-14:0/i-13:0/i-24:0) (SMP62435); Cardiolipin Biosynthesis CL(i-14:0/i-14:0/i-14:0/18:2(9Z,11Z)) (SMP62436); Cardiolipin Biosynthesis CL(i-14:0/i-14:0/i-14:0/a-13:0) (SMP62437); Cardiolipin Biosynthesis CL(i-14:0/i-14:0/i-14:0/a-15:0) (SMP62438); Cardiolipin Biosynthesis CL(i-14:0/i-14:0/i-14:0/a-17:0) (SMP62439); Cardiolipin Biosynthesis CL(i-14:0/i-14:0/i-14:0/a-21:0) (SMP62440); Cardiolipin Biosynthesis CL(i-14:0/i-14:0/i-14:0/a-25:0) (SMP62441); Cardiolipin Biosynthesis CL(i-14:0/i-14:0/i-14:0/i-12:0) (SMP62442); Cardiolipin Biosynthesis CL(i-14:0/i-14:0/i-14:0/i-13:0) (SMP62443); Cardiolipin Biosynthesis CL(i-14:0/i-14:0/i-14:0/i-14:0) (SMP62444); Cardiolipin Biosynthesis CL(i-14:0/i-14:0/i-14:0/i-15:0) (SMP62445); Cardiolipin Biosynthesis CL(i-14:0/i-14:0/i-14:0/i-16:0) (SMP62446); Cardiolipin Biosynthesis CL(i-14:0/i-14:0/i-14:0/i-17:0) (SMP62447); Cardiolipin Biosynthesis CL(i-14:0/i-14:0/i-14:0/i-18:0) (SMP62448); Cardiolipin Biosynthesis CL(i-14:0/i-14:0/i-14:0/i-19:0) (SMP62449); Cardiolipin Biosynthesis CL(i-14:0/i-14:0/i-14:0/i-20:0) (SMP62450); Cardiolipin Biosynthesis CL(i-14:0/i-14:0/i-14:0/i-21:0) (SMP62451); Cardiolipin Biosynthesis CL(i-14:0/i-14:0/i-14:0/i-22:0) (SMP62452); Cardiolipin Biosynthesis CL(i-14:0/i-14:0/i-14:0/i-24:0) (SMP62453)

Protein: Phosphatidate cytidylyltransferase 2 (gene CDS2, UniProt O95674, HMDBP00746, locus 20p13); also called CDP-DAG synthase 2, CDP-DG synthase 2, CDP-diacylglycerol synthase 2, CDP-diglyceride pyrophosphorylase 2, CDP-diglyceride synthase 2, CDS 2, CTP:phosphatidate cytidylyltransferase 2 (part 87 of 91)